A KEGG organism pathway
Organism: Chlamydia trachomatis RC-L2/55 (Prokaryotes > Bacteria > Chlamydiota > Chlamydia)
Projected from a reference pathway through KEGG orthologs, so not all of it need apply to this organism.
Only part of this genome's gene assignments is listed here.

Genes:
- CTRC55_00330: RNA polymerase sigma factor sigma-28 [K02405]
- CTRC55_03795: type III secretion system ATPase [K02412; EC 7.4.2.8]
- CTRC55_03560: type III secretion system protein [K02417]

Name of this pathway: Flagellar assembly - Chlamydia trachomatis RC-L2/55
KEGG pathway ctrc02040
Class: Cellular Processes > Cell motility
